Psychrobacter_sp_S10_bc08_testmultiplegenomes (TheMEMOLab/SalmonMicrobialGenomeAtlas_SMGA): Reactions with no subsystem (part 3 of 3)
Organism: an organism or community that the file does not name
293 reactions and 224 genes.

207. Ferredoxin NADP plus oxidoreductase, EC 1.18.1.2
   H+ + NADP+ + Reduced ferredoxin => NADPH + Oxidized ferredoxin  (cytosol)
   Genes: Psychrobacter_sp._S10_bc08__testmultiplegenomes.RAST.CDS.60 or Psychrobacter_sp._S10_bc08__testmultiplegenomes.RAST.CDS.2696

208. protein dithiol NADP plus oxidoreductase, EC 1.8.1.8
   NADP+ + prodthl <=> H+ + NADPH + prodslfd  (cytosol)
   Genes: Psychrobacter_sp._S10_bc08__testmultiplegenomes.RAST.CDS.502 or Psychrobacter_sp._S10_bc08__testmultiplegenomes.RAST.CDS.503

209. GcpE protein nuclear gene for chloroplast product, EC 1.17.4.3
   2-C-methyl-D-erythritol 2,4-cyclodiphosphate + prodthl => H2O + 1-hydroxy-2-methyl-2-(E)-butenyl 4-diphosphate + prodslfd  (cytosol)
   Genes: unknown gene

210. 3 hydroxyacyl acyl carrier protein dehydratase n C12 1, EC 4.2.1.61
   (R)-3-hydroxy-cis-dodec-5-enoyl-[acyl-carrier protein] <=> H2O + Trans-3-cis-5-dodecenoyl-[acyl-carrier protein]  (cytosol)
   Genes: Psychrobacter_sp._S10_bc08__testmultiplegenomes.RAST.CDS.2830

211. 3 hydroxyacyl acyl carrier protein dehydratase n C14 1, EC 4.2.1.61
   (R)-3-hydroxy-cis-myristol-7-eoyl-[acyl-carrier protein] <=> H2O + Trans-3-cis-7-myristoleoyl-[acyl-carrier protein]  (cytosol)
   Genes: Psychrobacter_sp._S10_bc08__testmultiplegenomes.RAST.CDS.2830

212. N Acetyl D glucosamineanhydrousN Acetylmuramyl tripeptide amidase periplasm
   H2O + N-Acetyl-D-glucosamine(anhydrous)N-Acetylmuramyl-tripeptide <=> L-alanine-D-glutamate-meso-2,6-diaminoheptanedioate + N-Acetyl-D-glucosamine(anhydrous)N-Acetylmuramic acid  (cytosol)
   Genes: Psychrobacter_sp._S10_bc08__testmultiplegenomes.RAST.CDS.1307 or (Psychrobacter_sp._S10_bc08__testmultiplegenomes.RAST.CDS.555 or Psychrobacter_sp._S10_bc08__testmultiplegenomes.RAST.CDS.554 or Psychrobacter_sp._S10_bc08__testmultiplegenomes.RAST.CDS.2351)

213. anhydrous N Acetylmuramyl tripeptide amidase
   H2O + 1,6-anhydrous-N-Acetylmuramyl-tripeptide <=> L-alanine-D-glutamate-meso-2,6-diaminoheptanedioate + 1,6-anhydrous-N-Acetylmuramate  (cytosol)
   Genes: Psychrobacter_sp._S10_bc08__testmultiplegenomes.RAST.CDS.1307 or (Psychrobacter_sp._S10_bc08__testmultiplegenomes.RAST.CDS.555 or Psychrobacter_sp._S10_bc08__testmultiplegenomes.RAST.CDS.2351 or Psychrobacter_sp._S10_bc08__testmultiplegenomes.RAST.CDS.554)

214. anhydrous N Acetylmuramyl tetrapeptide amidase
   H2O + 1,6-anhydrous-N-Acetylmuramyl-tetrapeptide <=> 1,6-anhydrous-N-Acetylmuramate + L-alanine-D-glutamate-meso-2,6-diaminoheptanedioate-D-alanine  (cytosol)
   Genes: Psychrobacter_sp._S10_bc08__testmultiplegenomes.RAST.CDS.1307 or (Psychrobacter_sp._S10_bc08__testmultiplegenomes.RAST.CDS.555 or Psychrobacter_sp._S10_bc08__testmultiplegenomes.RAST.CDS.554 or Psychrobacter_sp._S10_bc08__testmultiplegenomes.RAST.CDS.2351)

215. UDP N acetylmuramate L alanyl gamma D glutamyl meso diaminopimelate D alanine ligase
   ATP + UDP-N-acetylmuramate + L-alanine-D-glutamate-meso-2,6-diaminoheptanedioate-D-alanine => H+ + ADP + Phosphate + UDP-N-acetylmuramoyl-L-alanyl-D-gamma-glutamyl-meso-2,6-diaminopimelate-D-alanine  (cytosol)
   Genes: Psychrobacter_sp._S10_bc08__testmultiplegenomes.RAST.CDS.768

216. UDP N acetylmuramoyl L alanyl D gamma glutamyl meso 2 6 diaminopimelate D alanine L D carboxypeptidase
   H2O + UDP-N-acetylmuramoyl-L-alanyl-D-gamma-glutamyl-meso-2,6-diaminopimelate-D-alanine <=> D-Alanine + UDP-N-acetylmuramoyl-L-alanyl-D-gamma-glutamyl-meso-2,6-diaminopimelate  (cytosol)
   Genes: Psychrobacter_sp._S10_bc08__testmultiplegenomes.RAST.CDS.1919

217. murein D D carboxypeptidase murein5px4p periplasm, EC 3.4.16.4
   H2O + Two disacharide linked murein units, pentapeptide crosslinked tetrapeptide (A2pm->D-ala) (middle of chain) <=> D-Alanine + Two disacharide linked murein units, tetrapeptide corsslinked tetrapeptide (A2pm->D-ala) (middle of chain)  (cytosol)
   Genes: Psychrobacter_sp._S10_bc08__testmultiplegenomes.RAST.CDS.6 or Psychrobacter_sp._S10_bc08__testmultiplegenomes.RAST.CDS.297

218. murein D D carboxypeptidase murein5p4p periplasm, EC 3.4.16.4
   H2O + Two linked disacharide pentapeptide and tetrapeptide murein units (uncrosslinked, middle of chain) <=> D-Alanine + Two linked disacharide tetrapeptide murein units (uncrosslinked, middle of chain)  (cytosol)
   Genes: Psychrobacter_sp._S10_bc08__testmultiplegenomes.RAST.CDS.297 or Psychrobacter_sp._S10_bc08__testmultiplegenomes.RAST.CDS.6

219. 1 6 anhydrous N Acetylmuramate kinase
   ATP + H2O + 1,6-anhydrous-N-Acetylmuramate => ADP + N-acetylmuramate 6-phosphate  (cytosol)
   Genes: Psychrobacter_sp._S10_bc08__testmultiplegenomes.RAST.CDS.1037

220. 4 amino 2 methyl 5 phosphomethylpyrimidine synthetase
   H2O + NAD+ + 5-amino-1-(5-phospho-D-ribosyl)imidazole <=> 4 H+ + NADH + 2 Formate + 4-Amino-2-methyl-5-phosphomethylpyrimidine  (cytosol)
   Genes: Psychrobacter_sp._S10_bc08__testmultiplegenomes.RAST.CDS.708

221. P1 P5 bis5 adenosylpentaphosphate nucleotidohydrolase ATP forming, EC 3.6.1.61
   H2O + P1,P5-Bis(5'-adenosyl) pentaphosphate <=> ATP + ADP  (cytosol)
   Genes: Psychrobacter_sp._S10_bc08__testmultiplegenomes.RAST.CDS.2148

222. L allo threonine dehydrogenase
   NADP+ + L-Allo-threonine <=> H+ + NADPH + L-2-Amino-3-oxobutanoate  (cytosol)
   Genes: Psychrobacter_sp._S10_bc08__testmultiplegenomes.RAST.CDS.1044

223. diacylglycerol kinase n C12 0, EC 2.7.1.107
   ATP + 1,2-Diacyl-sn-glycerol (didodecanoyl, n-C12:0) => ADP + 1,2-didodecanoyl-sn-glycerol 3-phosphate  (cytosol)
   Genes: Psychrobacter_sp._S10_bc08__testmultiplegenomes.RAST.CDS.1557

224. CDP diacylglycerol synthetase n C12 0, EC 2.7.7.41
   CTP + 1,2-didodecanoyl-sn-glycerol 3-phosphate => H+ + Diphosphate + CDP-1,2-didodecanoylglycerol  (cytosol)
   Genes: Psychrobacter_sp._S10_bc08__testmultiplegenomes.RAST.CDS.2835 or Psychrobacter_sp._S10_bc08__testmultiplegenomes.RAST.CDS.47

225. diacylglycerol kinase n C14 0, EC 2.7.1.107
   ATP + 1,2-Diacyl-sn-glycerol (ditetradecanoyl, n-C14:0) => ADP + 1,2-ditetradecanoyl-sn-glycerol 3-phosphate  (cytosol)
   Genes: Psychrobacter_sp._S10_bc08__testmultiplegenomes.RAST.CDS.1557

226. diacylglycerol kinase n C14 1, EC 2.7.1.107
   ATP + 1,2-Diacyl-sn-glycerol (ditetradec-7-enoyl, n-C14:1) => ADP + 1,2-ditetradec-7-enoyl-sn-glycerol 3-phosphate  (cytosol)
   Genes: Psychrobacter_sp._S10_bc08__testmultiplegenomes.RAST.CDS.1557

227. CDP diacylglycerol synthetase n C14 1, EC 2.7.7.41
   CTP + 1,2-ditetradec-7-enoyl-sn-glycerol 3-phosphate => H+ + Diphosphate + CDP-1,2-ditetradec-7-enoylglycerol  (cytosol)
   Genes: Psychrobacter_sp._S10_bc08__testmultiplegenomes.RAST.CDS.47 or Psychrobacter_sp._S10_bc08__testmultiplegenomes.RAST.CDS.2835

228. diacylglycerol kinase n C16 0, EC 2.7.1.107
   ATP + 1,2-Diacyl-sn-glycerol (dihexadecanoyl, n-C16:0) => ADP + 1,2-dihexadecanoyl-sn-glycerol 3-phosphate  (cytosol)
   Genes: Psychrobacter_sp._S10_bc08__testmultiplegenomes.RAST.CDS.1557

229. CDP diacylglycerol synthetase n C16 0, EC 2.7.7.41
   CTP + 1,2-dihexadecanoyl-sn-glycerol 3-phosphate => H+ + Diphosphate + CDP-1,2-dihexadecanoylglycerol  (cytosol)
   Genes: Psychrobacter_sp._S10_bc08__testmultiplegenomes.RAST.CDS.47 or Psychrobacter_sp._S10_bc08__testmultiplegenomes.RAST.CDS.2835

230. diacylglycerol kinase n C16 1, EC 2.7.1.107
   ATP + 1,2-Diacyl-sn-glycerol (dihexadec-9-enoyl, n-C16:1) => ADP + 1,2-dihexadec-9-enoyl-sn-glycerol 3-phosphate  (cytosol)
   Genes: Psychrobacter_sp._S10_bc08__testmultiplegenomes.RAST.CDS.1557

231. CDP diacylglycerol synthetase n C16 1, EC 2.7.7.41
   CTP + 1,2-dihexadec-9-enoyl-sn-glycerol 3-phosphate => H+ + Diphosphate + CDP-1,2-dihexadec-9-enoylglycerol  (cytosol)
   Genes: Psychrobacter_sp._S10_bc08__testmultiplegenomes.RAST.CDS.47 or Psychrobacter_sp._S10_bc08__testmultiplegenomes.RAST.CDS.2835

232. diacylglycerol kinase n C18 0, EC 2.7.1.107
   ATP + 1,2-Diacyl-sn-glycerol (dioctadecanoyl, n-C18:0) => ADP + 1,2-dioctadecanoyl-sn-glycerol 3-phosphate  (cytosol)
   Genes: Psychrobacter_sp._S10_bc08__testmultiplegenomes.RAST.CDS.1557

233. CDP diacylglycerol synthetase n C18 0, EC 2.7.7.41
   CTP + 1,2-dioctadecanoyl-sn-glycerol 3-phosphate => H+ + Diphosphate + CDP-1,2-dioctadecanoylglycerol  (cytosol)
   Genes: Psychrobacter_sp._S10_bc08__testmultiplegenomes.RAST.CDS.2835 or Psychrobacter_sp._S10_bc08__testmultiplegenomes.RAST.CDS.47

234. fatty acid CoA thioesterase tetradecenoate
   H2O + Tetradecenoyl-CoA;(2E)-Tetradecenoyl-CoA => 2 H+ + CoA + Tetradecenoate (n-C14:1)  (cytosol)
   Genes: Psychrobacter_sp._S10_bc08__testmultiplegenomes.RAST.CDS.1017

235. enterobactin FeIII binding spontaneous
   Enterochelin + Iron (Fe3+) => Fe-enterobactin  (extracellular space)
   Genes: unknown gene

236. fumarate reductase, EC 1.3.99.1
   Fumarate + 2-Demethylmenaquinol 8 <=> Succinate + 2-Demethylmenaquinone 8  (cytosol)
   Genes: Psychrobacter_sp._S10_bc08__testmultiplegenomes.RAST.CDS.687 and Psychrobacter_sp._S10_bc08__testmultiplegenomes.RAST.CDS.688

237. S adenosylmethione 2 demethylmenaquinone methyltransferase
   S-Adenosyl-L-methionine + 2-Demethylmenaquinone 8 => H+ + S-Adenosyl-L-homocysteine + Menaquinone 8  (cytosol)
   Genes: unknown gene

238. dihydroorotic acid menaquinone 8, EC 1.3.3.1
   dhor_S + Menaquinone 8 => Orotate + Menaquinol 8  (cytosol)
   Genes: Psychrobacter_sp._S10_bc08__testmultiplegenomes.RAST.CDS.2594

239. fumarate reductase, EC 1.3.99.1
   Fumarate + Menaquinol 8 <=> Succinate + Menaquinone 8  (cytosol)
   Genes: Psychrobacter_sp._S10_bc08__testmultiplegenomes.RAST.CDS.688 and Psychrobacter_sp._S10_bc08__testmultiplegenomes.RAST.CDS.687

240. L Lactate dehydrogenase menaquinone, EC 1.1.2.3
   L-Lactate + Menaquinone 8 => Pyruvate + Menaquinol 8  (cytosol)
   Genes: Psychrobacter_sp._S10_bc08__testmultiplegenomes.RAST.CDS.2321 or Psychrobacter_sp._S10_bc08__testmultiplegenomes.RAST.CDS.1469

241. Gp4G hydrolase
   H2O + gppppg <=> 2 GDP  (cytosol)
   Genes: Psychrobacter_sp._S10_bc08__testmultiplegenomes.RAST.CDS.2148

242. LPS heptose kinase I LPS core synthesis
   ATP + Heptosyl-heptosyl-kdo2-lipidA => 4 H+ + ADP + Phospho-heptosyl-heptosyl-kdo2-lipidA  (cytosol)
   Genes: unknown gene

243. heptosyltransferase III LPS core synthesis
   ADP-L-glycero-D-manno-heptose + Phospho-heptosyl-heptosyl-kdo2-lipidA => ADP + Heptosyl-phospho-heptosyl-heptosyl-kdo2-lipidA  (cytosol)
   Genes: unknown gene

244. LPS heptose kinase II LPS core synthesis
   ATP + Heptosyl-phospho-heptosyl-heptosyl-kdo2-lipidA => H+ + ADP + Phospho-heptosyl-phospho-heptosyl-heptosyl-kdo2-lipidA  (cytosol)
   Genes: unknown gene

245. 3 deoxy D manno octulosonic acid transferase III LPS core biosynthesis
   CMP-3-deoxy-D-manno-octulosonate + Phospho-heptosyl-phospho-heptosyl-heptosyl-kdo2-lipidA <=> H+ + CMP + Kdo-phospho-heptosyl-phospho-heptosyl-heptosyl-kdo2-lipidA  (cytosol)
   Genes: Psychrobacter_sp._S10_bc08__testmultiplegenomes.RAST.CDS.2483

246. rhamnosyltransferase I LPS core biosynthesis
   4 H+ + DTDP-L-rhamnose + Kdo-phospho-heptosyl-phospho-heptosyl-heptosyl-kdo2-lipidA => DTDP + Inner core oligosaccharide lipid A (E coli)  (cytosol)
   Genes: unknown gene

247. glucosyltransferase I LPS core synthesis
   UDPglucose + Inner core oligosaccharide lipid A (E coli) => 4 H+ + UDP + Glucosyl-inner core oligosaccharide lipid A  (cytosol)
   Genes: unknown gene

248. galactosyltransferase I LPS core synthesis
   UDPglucose + Glucosyl-inner core oligosaccharide lipid A => UDP + Galactosyl-glucosyl-inner core oligosaccharide lipid A  (cytosol)
   Genes: unknown gene

249. glucosyltransferase II LPS core synthesis
   UDPglucose + Galactosyl-glucosyl-inner core oligosaccharide lipid A => UDP + Glucosyl-galactosyl-glucosyl-inner core oligosaccharide lipid A  (cytosol)
   Genes: unknown gene

250. glucosyltransferase III LPS core synthesis
   UDPglucose + Glucosyl-galactosyl-glucosyl-inner core oligosaccharide lipid A => UDP + Glucosyl-glucosyl-galactosyl-glucosyl-inner core oligosaccharide lipid A  (cytosol)
   Genes: unknown gene

251. heptosyltransferase IV LPS core synthesis
   ADP-L-glycero-D-manno-heptose + Glucosyl-glucosyl-galactosyl-glucosyl-inner core oligosaccharide lipid A => ADP + Core oligosaccharide lipid A  (cytosol)
   Genes: unknown gene

252. lactate oxidation, EC 1.1.2.3
   L-Lactate + Ubiquinone-8 => Pyruvate + Ubiquinol-8  (cytosol)
   Genes: Psychrobacter_sp._S10_bc08__testmultiplegenomes.RAST.CDS.2321 or Psychrobacter_sp._S10_bc08__testmultiplegenomes.RAST.CDS.1469

253. Lysophospholipase L2 2 acylglycerophosphotidate n C14 1, EC 3.1.1.5
   H2O + 2-tetradec-7-enoyl-sn-glycerol 3-phosphate => 2 H+ + Glycerol 3-phosphate + Tetradecenoate (n-C14:1)  (cytosol)
   Genes: Psychrobacter_sp._S10_bc08__testmultiplegenomes.RAST.CDS.1778 or Psychrobacter_sp._S10_bc08__testmultiplegenomes.RAST.CDS.2850

254. Lysophospholipase L2 2 acylglycerophosphoethanolamine n C14 1, EC 3.1.1.5
   H2O + 2-Acyl-sn-glycero-3-phosphoethanolamine (n-C14:1) => H+ + Sn-Glycero-3-phosphoethanolamine + Tetradecenoate (n-C14:1)  (cytosol)
   Genes: Psychrobacter_sp._S10_bc08__testmultiplegenomes.RAST.CDS.1778 or Psychrobacter_sp._S10_bc08__testmultiplegenomes.RAST.CDS.2850

255. Lysophospholipase L2 2 acylglycerophosphoglycerol n C14 1, EC 3.1.1.5
   H2O + 2-Acyl-sn-glycero-3-phosphoglycerol (n-C14:1) => H+ + Tetradecenoate (n-C14:1) + Glycerophosphoglycerol  (cytosol)
   Genes: Psychrobacter_sp._S10_bc08__testmultiplegenomes.RAST.CDS.2850 or Psychrobacter_sp._S10_bc08__testmultiplegenomes.RAST.CDS.1778

256. murein D D endopeptidase murein4px4px4p periplasm
   H2O + Three disacharide linked murein units (tetrapeptide crosslinked tetrapeptide (A2pm->D-ala) & tetrapeptide corsslinked tetrapeptide (A2pm->D-ala)) (middle of chain) <=> Three disacharide linked murein units (tetrapeptide crosslinked tetrapeptide (A2pm->D-ala), one uncrosslinked tetrapaptide) (middle of chain)  (cytosol)
   Genes: Psychrobacter_sp._S10_bc08__testmultiplegenomes.RAST.CDS.297 or Psychrobacter_sp._S10_bc08__testmultiplegenomes.RAST.CDS.6

257. RXN0 5107c, EC 3.6.1.-
   H2O + DTTP => 2 H+ + Diphosphate + DTMP  (cytosol)
   Genes: Psychrobacter_sp._S10_bc08__testmultiplegenomes.RAST.CDS.667

258. phosphoadenylyl sulfate reductase glutaredoxin, EC 1.8.4.8
   3'-Phosphoadenylyl sulfate + grxr <=> H+ + Sulfite + Adenosine 3',5'-bisphosphate + grxo  (cytosol)
   Genes: Psychrobacter_sp._S10_bc08__testmultiplegenomes.RAST.CDS.1706

259. ribonucleoside diphosphate reductase GDP glutaredoxin
   GDP + grxr <=> H2O + DGDP + grxo  (cytosol)
   Genes: Psychrobacter_sp._S10_bc08__testmultiplegenomes.RAST.CDS.1706

260. ribonucleoside diphosphate reductase UDP glutaredoxin
   UDP + grxr <=> H2O + DUDP + grxo  (cytosol)
   Genes: Psychrobacter_sp._S10_bc08__testmultiplegenomes.RAST.CDS.1706

261. polyphosphate kinase, EC 2.7.4.1
   ATP + Phosphate <=> ADP + Diphosphate  (cytosol)
   Genes: Psychrobacter_sp._S10_bc08__testmultiplegenomes.RAST.CDS.1472

262. Guanylate kinase
   H+ + GMP + DATP <=> GDP + DADP  (cytosol)
   Genes: Psychrobacter_sp._S10_bc08__testmultiplegenomes.RAST.CDS.1346

263. teichuronic acid n45 unlinked GalNAc GlcA repeated
   45 UDP-D-glucuronate + 45 UDP-N-acetyl-D-galactosamine <=> 45 UDP + 45 UMP + Teichuronic acid GlcA GalNac 45 repeating unit C630H945N45O630P45  (cytosol)
   Genes: Psychrobacter_sp._S10_bc08__testmultiplegenomes.RAST.CDS.1966

264. NAD kinase dTTP, EC 2.7.1.23
   NAD+ + DTTP => H+ + NADP+ + DTDP  (cytosol)
   Genes: Psychrobacter_sp._S10_bc08__testmultiplegenomes.RAST.CDS.2761

265. succinate dehyrdogenase
   FADH2 + Ubiquinone-8 => H+ + FAD + Ubiquinol-8  (cytosol)
   Genes: Psychrobacter_sp._S10_bc08__testmultiplegenomes.RAST.CDS.688 or Psychrobacter_sp._S10_bc08__testmultiplegenomes.RAST.CDS.687

266. CDP glycerol polyglycerophosphate glycerophosphotransferase, EC 2.7.8.12
   45 CDPglycerol + acbdma14gapuc <=> 45 H+ + 45 CMP + prl45tca  (cytosol)
   Genes: Psychrobacter_sp._S10_bc08__testmultiplegenomes.RAST.CDS.678

267. isoheptadecanoyl Diacylglycerol kinase, EC 2.7.1.107
   ATP + 12dihdglyc <=> ADP + pai17  (cytosol)
   Genes: Psychrobacter_sp._S10_bc08__testmultiplegenomes.RAST.CDS.1557

268. isoheptadecanoyl phosphatidate cytidylyltransferase, EC 2.7.7.41
   CTP + pai17 => H+ + Diphosphate + cdpdihpdecg  (cytosol)
   Genes: Psychrobacter_sp._S10_bc08__testmultiplegenomes.RAST.CDS.2835 or Psychrobacter_sp._S10_bc08__testmultiplegenomes.RAST.CDS.47

269. anteisoheptadecanoyl Diacylglycerol kinase, EC 2.7.1.107
   ATP + 12daihdglyc <=> ADP + paai17  (cytosol)
   Genes: Psychrobacter_sp._S10_bc08__testmultiplegenomes.RAST.CDS.1557

270. anteisoheptadecanoyl phosphatidate cytidylyltransferase, EC 2.7.7.41
   CTP + paai17 => H+ + Diphosphate + cdpdaihpdecg  (cytosol)
   Genes: Psychrobacter_sp._S10_bc08__testmultiplegenomes.RAST.CDS.2835 or Psychrobacter_sp._S10_bc08__testmultiplegenomes.RAST.CDS.47

271. isotetradecanoyl Diacylglycerol kinase, EC 2.7.1.107
   ATP + 12ditdglyc <=> ADP + pai14  (cytosol)
   Genes: Psychrobacter_sp._S10_bc08__testmultiplegenomes.RAST.CDS.1557

272. isotetradecanoyl phosphatidate cytidylyltransferase, EC 2.7.7.41
   CTP + pai14 => H+ + Diphosphate + cdpditdecg  (cytosol)
   Genes: Psychrobacter_sp._S10_bc08__testmultiplegenomes.RAST.CDS.2835 or Psychrobacter_sp._S10_bc08__testmultiplegenomes.RAST.CDS.47

273. isopentadecanoyl Diacylglycerol kinase, EC 2.7.1.107
   ATP + 12dipdglyc <=> ADP + pai15  (cytosol)
   Genes: Psychrobacter_sp._S10_bc08__testmultiplegenomes.RAST.CDS.1557

274. isopentadecanoyl phosphatidate cytidylyltransferase, EC 2.7.7.41
   CTP + pai15 => H+ + Diphosphate + cdpdipdecg  (cytosol)
   Genes: Psychrobacter_sp._S10_bc08__testmultiplegenomes.RAST.CDS.47 or Psychrobacter_sp._S10_bc08__testmultiplegenomes.RAST.CDS.2835

275. anteisopentadecanoyl Diacylglycerol kinase, EC 2.7.1.107
   ATP + 12daipdglyc <=> ADP + paai15  (cytosol)
   Genes: Psychrobacter_sp._S10_bc08__testmultiplegenomes.RAST.CDS.1557

276. anteisopentadecanoyl phosphatidate cytidylyltransferase, EC 2.7.7.41
   CTP + paai15 => H+ + Diphosphate + cdpdaipdecg  (cytosol)
   Genes: Psychrobacter_sp._S10_bc08__testmultiplegenomes.RAST.CDS.47 or Psychrobacter_sp._S10_bc08__testmultiplegenomes.RAST.CDS.2835

277. isohexadecanoyl Diacylglycerol kinase, EC 2.7.1.107
   ATP + 12dixdglyc => ADP + pai16  (cytosol)
   Genes: Psychrobacter_sp._S10_bc08__testmultiplegenomes.RAST.CDS.1557

278. isohexadecanoyl phosphatidate cytidylyltransferase, EC 2.7.7.41
   CTP + pai16 => H+ + Diphosphate + cdpdihdecg  (cytosol)
   Genes: Psychrobacter_sp._S10_bc08__testmultiplegenomes.RAST.CDS.47 or Psychrobacter_sp._S10_bc08__testmultiplegenomes.RAST.CDS.2835

279. 4 phosphonooxythreonine NAD oxidoreductase, EC 1.1.1.262
   NAD+ + O-Phospho-4-hydroxy-L-threonine => CO2 + NADH + 3a2opp  (cytosol)
   Genes: Psychrobacter_sp._S10_bc08__testmultiplegenomes.RAST.CDS.2142

280. Methyltransferase, EC 2.1.1.-
   S-Adenosyl-L-methionine + thglu => H+ + S-Adenosyl-L-homocysteine + 5mthglu  (cytosol)
   Genes: Psychrobacter_sp._S10_bc08__testmultiplegenomes.RAST.CDS.905

281. R05611, EC 2.5.1.-
   Isopentenyl diphosphate + All-trans-Heptaprenyl diphosphate => H+ + Diphosphate + All-trans-Octaprenyl diphosphate  (cytosol)
   Genes: unknown gene

282. methionyl aminopeptidase
   H2O + Glycylproline => Glycine + L-Proline  (cytosol)
   Genes: Psychrobacter_sp._S10_bc08__testmultiplegenomes.RAST.CDS.291 or Psychrobacter_sp._S10_bc08__testmultiplegenomes.RAST.CDS.2087 or Psychrobacter_sp._S10_bc08__testmultiplegenomes.RAST.CDS.755

283. proline oxidase, EC 1.5.1.2
   L-Proline + Ubiquinone-8 => H+ + 1-Pyrroline-5-carboxylate + Ubiquinol-8  (cytosol)
   Genes: Psychrobacter_sp._S10_bc08__testmultiplegenomes.RAST.CDS.2534 or Psychrobacter_sp._S10_bc08__testmultiplegenomes.RAST.CDS.2535

284. RXN0 6979c, EC 3.4.13.18
   H2O + L alaninylleucine => L-Alanine + L-Leucine  (cytosol)
   Genes: Psychrobacter_sp._S10_bc08__testmultiplegenomes.RAST.CDS.291 or Psychrobacter_sp._S10_bc08__testmultiplegenomes.RAST.CDS.2087 or Psychrobacter_sp._S10_bc08__testmultiplegenomes.RAST.CDS.755

285. Protein biosynthesis
   => proteinsynth  (cytosol)
   Genes: (Psychrobacter_sp._S10_bc08__testmultiplegenomes.RAST.CDS.2672 and Psychrobacter_sp._S10_bc08__testmultiplegenomes.RAST.CDS.168 and Psychrobacter_sp._S10_bc08__testmultiplegenomes.RAST.CDS.154 and Psychrobacter_sp._S10_bc08__testmultiplegenomes.RAST.CDS.169 and Psychrobacter_sp._S10_bc08__testmultiplegenomes.RAST.CDS.185 and Psychrobacter_sp._S10_bc08__testmultiplegenomes.RAST.CDS.148 and Psychrobacter_sp._S10_bc08__testmultiplegenomes.RAST.CDS.2730 and Psychrobacter_sp._S10_bc08__testmultiplegenomes.RAST.CDS.1508 and Psychrobacter_sp._S10_bc08__testmultiplegenomes.RAST.CDS.335 and Psychrobacter_sp._S10_bc08__testmultiplegenomes.RAST.CDS.163 and Psychrobacter_sp._S10_bc08__testmultiplegenomes.RAST.CDS.2480 and Psychrobacter_sp._S10_bc08__testmultiplegenomes.RAST.CDS.157 and Psychrobacter_sp._S10_bc08__testmultiplegenomes.RAST.CDS.929 and Psychrobacter_sp._S10_bc08__testmultiplegenomes.RAST.CDS.1110 and Psychrobacter_sp._S10_bc08__testmultiplegenomes.RAST.CDS.972 and Psychrobacter_sp._S10_bc08__testmultiplegenomes.RAST.CDS.1132 and Psychrobacter_sp._S10_bc08__testmultiplegenomes.RAST.CDS.1358 and Psychrobacter_sp._S10_bc08__testmultiplegenomes.RAST.CDS.825 and Psychrobacter_sp._S10_bc08__testmultiplegenomes.RAST.CDS.178 and Psychrobacter_sp._S10_bc08__testmultiplegenomes.RAST.CDS.1359 and Psychrobacter_sp._S10_bc08__testmultiplegenomes.RAST.CDS.1005 and Psychrobacter_sp._S10_bc08__testmultiplegenomes.RAST.CDS.1001 and Psychrobacter_sp._S10_bc08__testmultiplegenomes.RAST.CDS.815 and Psychrobacter_sp._S10_bc08__testmultiplegenomes.RAST.CDS.1002 and Psychrobacter_sp._S10_bc08__testmultiplegenomes.RAST.CDS.2789 and Psychrobacter_sp._S10_bc08__testmultiplegenomes.RAST.CDS.171 and Psychrobacter_sp._S10_bc08__testmultiplegenomes.RAST.CDS.166 and Psychrobacter_sp._S10_bc08__testmultiplegenomes.RAST.CDS.724 and Psychrobacter_sp._S10_bc08__testmultiplegenomes.RAST.CDS.165 and Psychrobacter_sp._S10_bc08__testmultiplegenomes.RAST.CDS.174 and Psychrobacter_sp._S10_bc08__testmultiplegenomes.RAST.CDS.179 and Psychrobacter_sp._S10_bc08__testmultiplegenomes.RAST.CDS.172 and Psychrobacter_sp._S10_bc08__testmultiplegenomes.RAST.CDS.2671 and Psychrobacter_sp._S10_bc08__testmultiplegenomes.RAST.CDS.187 and Psychrobacter_sp._S10_bc08__testmultiplegenomes.RAST.CDS.152 and Psychrobacter_sp._S10_bc08__testmultiplegenomes.RAST.CDS.1696 and Psychrobacter_sp._S10_bc08__testmultiplegenomes.RAST.CDS.156 and Psychrobacter_sp._S10_bc08__testmultiplegenomes.RAST.CDS.1281 and Psychrobacter_sp._S10_bc08__testmultiplegenomes.RAST.CDS.1282 and Psychrobacter_sp._S10_bc08__testmultiplegenomes.RAST.CDS.170 and Psychrobacter_sp._S10_bc08__testmultiplegenomes.RAST.CDS.155 and Psychrobacter_sp._S10_bc08__testmultiplegenomes.RAST.CDS.1185 and Psychrobacter_sp._S10_bc08__testmultiplegenomes.RAST.CDS.2202 and Psychrobacter_sp._S10_bc08__testmultiplegenomes.RAST.CDS.1131 and Psychrobacter_sp._S10_bc08__testmultiplegenomes.RAST.CDS.173 and Psychrobacter_sp._S10_bc08__testmultiplegenomes.RAST.CDS.346 and Psychrobacter_sp._S10_bc08__testmultiplegenomes.RAST.CDS.160 and Psychrobacter_sp._S10_bc08__testmultiplegenomes.RAST.CDS.879 and Psychrobacter_sp._S10_bc08__testmultiplegenomes.RAST.CDS.975 and Psychrobacter_sp._S10_bc08__testmultiplegenomes.RAST.CDS.11 and Psychrobacter_sp._S10_bc08__testmultiplegenomes.RAST.CDS.2756 and Psychrobacter_sp._S10_bc08__testmultiplegenomes.RAST.CDS.167 and Psychrobacter_sp._S10_bc08__testmultiplegenomes.RAST.CDS.1139 and Psychrobacter_sp._S10_bc08__testmultiplegenomes.RAST.CDS.1069 and Psychrobacter_sp._S10_bc08__testmultiplegenomes.RAST.CDS.1693 and Psychrobacter_sp._S10_bc08__testmultiplegenomes.RAST.CDS.176 and Psychrobacter_sp._S10_bc08__testmultiplegenomes.RAST.CDS.162 and Psychrobacter_sp._S10_bc08__testmultiplegenomes.RAST.CDS.1038 and Psychrobacter_sp._S10_bc08__testmultiplegenomes.RAST.CDS.177 and Psychrobacter_sp._S10_bc08__testmultiplegenomes.RAST.CDS.1004 and Psychrobacter_sp._S10_bc08__testmultiplegenomes.RAST.CDS.175 and Psychrobacter_sp._S10_bc08__testmultiplegenomes.RAST.CDS.2673 and Psychrobacter_sp._S10_bc08__testmultiplegenomes.RAST.CDS.1686 and Psychrobacter_sp._S10_bc08__testmultiplegenomes.RAST.CDS.161 and Psychrobacter_sp._S10_bc08__testmultiplegenomes.RAST.CDS.533 and Psychrobacter_sp._S10_bc08__testmultiplegenomes.RAST.CDS.186 and Psychrobacter_sp._S10_bc08__testmultiplegenomes.RAST.CDS.1685 and Psychrobacter_sp._S10_bc08__testmultiplegenomes.RAST.CDS.164 and (Psychrobacter_sp._S10_bc08__testmultiplegenomes.RAST.CDS.2053 or Psychrobacter_sp._S10_bc08__testmultiplegenomes.RAST.CDS.2054) and Psychrobacter_sp._S10_bc08__testmultiplegenomes.RAST.CDS.1695 and Psychrobacter_sp._S10_bc08__testmultiplegenomes.RAST.CDS.80 and Psychrobacter_sp._S10_bc08__testmultiplegenomes.RAST.CDS.1138 and Psychrobacter_sp._S10_bc08__testmultiplegenomes.RAST.CDS.159) or Psychrobacter_sp._S10_bc08__testmultiplegenomes.RAST.CDS.597 or Psychrobacter_sp._S10_bc08__testmultiplegenomes.RAST.CDS.587 or Psychrobacter_sp._S10_bc08__testmultiplegenomes.RAST.CDS.1137 or Psychrobacter_sp._S10_bc08__testmultiplegenomes.RAST.CDS.1140

286. DNA replication
   => dnarep  (cytosol)
   Genes: (Psychrobacter_sp._S10_bc08__testmultiplegenomes.RAST.CDS.1914 or Psychrobacter_sp._S10_bc08__testmultiplegenomes.RAST.CDS.1913) or (Psychrobacter_sp._S10_bc08__testmultiplegenomes.RAST.CDS.2849 and Psychrobacter_sp._S10_bc08__testmultiplegenomes.RAST.CDS.2443 and Psychrobacter_sp._S10_bc08__testmultiplegenomes.RAST.CDS.1690 and Psychrobacter_sp._S10_bc08__testmultiplegenomes.RAST.CDS.1691 and Psychrobacter_sp._S10_bc08__testmultiplegenomes.RAST.CDS.402 and Psychrobacter_sp._S10_bc08__testmultiplegenomes.RAST.CDS.814 and Psychrobacter_sp._S10_bc08__testmultiplegenomes.RAST.CDS.2203 and Psychrobacter_sp._S10_bc08__testmultiplegenomes.RAST.CDS.1393 and (Psychrobacter_sp._S10_bc08__testmultiplegenomes.RAST.CDS.811 or Psychrobacter_sp._S10_bc08__testmultiplegenomes.RAST.CDS.810) and Psychrobacter_sp._S10_bc08__testmultiplegenomes.RAST.CDS.813 and Psychrobacter_sp._S10_bc08__testmultiplegenomes.RAST.CDS.1342 and Psychrobacter_sp._S10_bc08__testmultiplegenomes.RAST.CDS.2633 and Psychrobacter_sp._S10_bc08__testmultiplegenomes.RAST.CDS.82 and Psychrobacter_sp._S10_bc08__testmultiplegenomes.RAST.CDS.1458) or Psychrobacter_sp._S10_bc08__testmultiplegenomes.RAST.CDS.756 or Psychrobacter_sp._S10_bc08__testmultiplegenomes.RAST.CDS.2560

287. RNA transcription
   => rnatrans  (cytosol)
   Genes: Psychrobacter_sp._S10_bc08__testmultiplegenomes.RAST.CDS.732 and (Psychrobacter_sp._S10_bc08__testmultiplegenomes.RAST.CDS.1141 or Psychrobacter_sp._S10_bc08__testmultiplegenomes.RAST.CDS.1142) and Psychrobacter_sp._S10_bc08__testmultiplegenomes.RAST.CDS.1373 and (Psychrobacter_sp._S10_bc08__testmultiplegenomes.RAST.CDS.2563 or Psychrobacter_sp._S10_bc08__testmultiplegenomes.RAST.CDS.2562) and Psychrobacter_sp._S10_bc08__testmultiplegenomes.RAST.CDS.816 and Psychrobacter_sp._S10_bc08__testmultiplegenomes.RAST.CDS.369 and Psychrobacter_sp._S10_bc08__testmultiplegenomes.RAST.CDS.153 and (Psychrobacter_sp._S10_bc08__testmultiplegenomes.RAST.CDS.1141 or Psychrobacter_sp._S10_bc08__testmultiplegenomes.RAST.CDS.1142)

288. RXN 13329c
   Ammonium + Glyoxylate => H2O + imogly  (cytosol)
   Genes: unknown gene

289. AMP sulfite thioredoxin disulfide oxidoreductaseadenosine 5 phosphosulfate forming, EC 1.8.4.10
   Adenosine 5'-phosphosulfate + Reduced thioredoxin => H+ + AMP + Sulfite + Oxidized thioredoxin  (cytosol)
   Genes: Psychrobacter_sp._S10_bc08__testmultiplegenomes.RAST.CDS.2217

290. peptide methionine thioredoxin disulfide S oxidoreductase, EC 1.8.4.12
   H2O + Oxidized thioredoxin + peptmet_L <=> Reduced thioredoxin + peptmetox_L  (cytosol)
   Genes: Psychrobacter_sp._S10_bc08__testmultiplegenomes.RAST.CDS.2607 or Psychrobacter_sp._S10_bc08__testmultiplegenomes.RAST.CDS.1743 or Psychrobacter_sp._S10_bc08__testmultiplegenomes.RAST.CDS.2179

291. hydrogen peroxide reductase thioredoxin, EC 1.11.1.-
   Hydrogen peroxide + Reduced thioredoxin => 2 H2O + Oxidized thioredoxin  (cytosol)
   Genes: Psychrobacter_sp._S10_bc08__testmultiplegenomes.RAST.CDS.1813

292. biotin carboxyl carrier protein carbon dioxide ligase ADP forming, EC 6.3.4.14
   ATP + Bicarbonate + Holocarboxylase (biotin covalent bound to Lys residue of apoC) => H+ + ADP + Phosphate + Apocarboxylase (Lys residue)  (cytosol)
   Genes: (Psychrobacter_sp._S10_bc08__testmultiplegenomes.RAST.CDS.2506 or Psychrobacter_sp._S10_bc08__testmultiplegenomes.RAST.CDS.2366) and (Psychrobacter_sp._S10_bc08__testmultiplegenomes.RAST.CDS.2365 or Psychrobacter_sp._S10_bc08__testmultiplegenomes.RAST.CDS.2507)

293. Acetyl CoA carbon dioxide ligase ADP forming, EC 6.4.1.2
   Acetyl-CoA + Apocarboxylase (Lys residue) => Malonyl CoA + Holocarboxylase (biotin covalent bound to Lys residue of apoC)  (cytosol)
   Genes: Psychrobacter_sp._S10_bc08__testmultiplegenomes.RAST.CDS.204 and Psychrobacter_sp._S10_bc08__testmultiplegenomes.RAST.CDS.598